Cardiolipin Biosynthesis CL(13:0/i-17:0/18:0/i-21:0) (SMP0625549)

Organism: Rattus norvegicus
Category: Metabolite Pathway / Metabolic
Propagated by homology from SMP0198256

Summary
Cardiolipin (CL) is an important component of the inner mitochondrial membrane where it constitutes about 20% of the total lipid composition. It is essential for the optimal function of numerous enzymes that are involved in mitochondrial energy metabolism (Wikipedia). Cardiolipin biosynthesis occurs mainly in the mitochondria, but there also exists an alternative synthesis route for CDP-diacylglycerol that takes place in the endoplasmic reticulum. This second route may supplement this pathway. All membrane-localized enzymes are coloured dark green in the image. First, dihydroxyacetone phosphate (or glycerone phosphate) from glycolysis is used by the cytosolic enzyme glycerol-3-phosphate dehydrogenase [NAD(+)] to synthesize sn-glycerol 3-phosphate. Second, the mitochondrial outer membrane enzyme glycerol-3-phosphate acyltransferase esterifies an acyl-group to the sn-1 position of sn-glycerol 3-phosphate to form 1-acyl-sn-glycerol 3-phosphate (lysophosphatidic acid or LPA). Third, the enzyme 1-acyl-sn-glycerol-3-phosphate acyltransferase converts LPA into phosphatidic acid (PA or 1,2-diacyl-sn-glycerol 3-phosphate) by esterifying an acyl-group to the sn-2 position of the glycerol backbone. PA is then transferred to the inner mitochondrial membrane to continue cardiolipin synthesis. Fourth, magnesium-dependent phosphatidate cytidylyltransferase catalyzes the conversion of PA into CDP-diacylglycerol. Fifth, CDP-diacylglycerol--glycerol-3-phosphate 3-phosphatidyltransferase synthesizes phosphatidylglycerophosphate (PGP). Sixth, phosphatidylglycerophosphatase and protein-tyrosine phosphatase dephosphorylates PGP to form phosphatidylglycerol (PG). Last, cardiolipin synthase catalyzes the synthesis of cardiolipin by transferring a phosphatidyl group from a second CDP-diacylglycerol to PG. It requires a divalent metal cation cofactor.

References
PMID 15057822, PMID 22673903, PMID 15489334, PMID 15632090